Pentose phosphate pathway in Lactobacillus rapi DSM 19907 JCM 15042
Subsystem of EMBL GEMs Lactobacillus rapi DSM 19907 JCM 15042, a genome-scale metabolic model of Lactobacillus rapi DSM 19907 JCM 15042. It holds 9 reactions and 10 genes.
The model file names no subsystems; reactions are grouped by the subsystem or pathway that their identifiers have in BiGG, VMH, KEGG or MetaCyc, so a group may be only a fragment of its pathway.

- 2-Dehydro-3-deoxy-D-gluconate 6-phosphate -> Glyceraldehyde 3-phosphate + Pyruvate in the cytosol. 2-dehydro-3-deoxy-phosphogluconate aldolase (EC 4.1.2.55), encoded by WP_056983339.1.
- Alpha-D-Ribose 5-phosphate + D-Xylulose 5-phosphate <-> Glyceraldehyde 3-phosphate + Sedoheptulose 7-phosphate in the cytosol. Transketolase (EC 2.2.1.1), encoded by WP_056981774.1.
- D-Erythrose 4-phosphate + D-Xylulose 5-phosphate <-> D-Fructose 6-phosphate + Glyceraldehyde 3-phosphate in the cytosol. Transketolase (EC 2.2.1.1), encoded by WP_056981774.1.
- D-Glucose 6-phosphate + NADP+ <-> 6-phospho-D-glucono-1,5-lactone + H+ + NADPH in the cytosol. Glucose 6-phosphate dehydrogenase (EC 1.1.1.49), encoded by WP_054748357.1.
- 6-phospho-D-glucono-1,5-lactone + H2O -> 6-Phospho-D-gluconate + H+ in the cytosol. 6-phosphogluconolactonase (EC 3.1.1.31), encoded by WP_056981450.1.
- 6-Phospho-D-gluconate + NADP+ -> CO2 + NADPH + D-Ribulose 5-phosphate in the cytosol. Phosphogluconate dehydrogenase (EC 1.1.1.44), encoded by WP_056981338.1 or WP_056982003.1.
- D-Ribulose 5-phosphate <-> D-Xylulose 5-phosphate in the cytosol. Ribulose 5-phosphate 3-epimerase (EC 5.1.3.1), encoded by WP_054746657.1.
- Alpha-D-Ribose 5-phosphate <-> D-Ribulose 5-phosphate in the cytosol. Ribose-5-phosphate isomerase (EC 5.3.1.6), encoded by WP_054746929.1 or WP_056981899.1.
- D-Glucose 6-phosphate <-> Beta D glucose 6 phosphate in the cytosol. Glucose 6 phosphate isomerase (EC 5.3.1.9), encoded by WP_054746518.1.

Genes: WP_056983339.1, WP_054748357.1, WP_054746518.1, WP_056981338.1, WP_056982003.1, WP_056981450.1, WP_054746657.1, WP_054746929.1, WP_056981899.1, WP_056981774.1